Metabolic pathways - Paraburkholderia fungorum (part 2 of 11)
KEGG pathway bfn01100
Organism: Paraburkholderia fungorum (Prokaryotes > Bacteria > Betaproteobacteria > Paraburkholderia)
Derived from the reference map by orthology, which does not show that the pathway is active here.

De novo purine biosynthesis, PRPP + glutamine => IMP (module M00048, complete in this genome)
Step 8: 1-(5-Phospho-D-ribosyl)-5-amino-4-imidazolecarboxylate <=> 1-(5'-Phosphoribosyl)-5-amino-4-(N-succinocarboxamide)-imidazole. ATP + 1-(5-Phospho-D-ribosyl)-5-amino-4-imidazolecarboxylate + L-Aspartate <=> ADP + Orthophosphate + 1-(5'-Phosphoribosyl)-5-amino-4-(N-succinocarboxamide)-imidazole (R04591, EC 6.3.2.6). Catalysed by phosphoribosylaminoimidazole-succinocarboxamide synthase: purC (OI25_2144).
Step 9: 1-(5'-Phosphoribosyl)-5-amino-4-(N-succinocarboxamide)-imidazole <=> 1-(5'-Phosphoribosyl)-5-amino-4-imidazolecarboxamide. 1-(5'-Phosphoribosyl)-5-amino-4-(N-succinocarboxamide)-imidazole <=> Fumarate + 1-(5'-Phosphoribosyl)-5-amino-4-imidazolecarboxamide (R04559, EC 4.3.2.2). Catalysed by adenylosuccinate lyase: purB (OI25_2045).
Step 10: 1-(5'-Phosphoribosyl)-5-amino-4-imidazolecarboxamide <=> 1-(5'-Phosphoribosyl)-5-formamido-4-imidazolecarboxamide. 10-Formyltetrahydrofolate + 1-(5'-Phosphoribosyl)-5-amino-4-imidazolecarboxamide <=> Tetrahydrofolate + 1-(5'-Phosphoribosyl)-5-formamido-4-imidazolecarboxamide (R04560, EC 2.1.2.3). Catalysed by phosphoribosylaminoimidazolecarboxamide formyltransferase / IMP cyclohydrolase: purH (OI25_2072).
Step 11: 1-(5'-Phosphoribosyl)-5-formamido-4-imidazolecarboxamide <=> IMP. IMP + H2O <=> 1-(5'-Phosphoribosyl)-5-formamido-4-imidazolecarboxamide (R01127, EC 3.5.4.10). Catalysed by phosphoribosylaminoimidazolecarboxamide formyltransferase / IMP cyclohydrolase: purH.

Pentose phosphate pathway (Pentose phosphate cycle) (module M00004, complete in this genome)
Step 1: beta-D-Glucose 6-phosphate <=> D-Glucono-1,5-lactone 6-phosphate. beta-D-Glucose 6-phosphate + NADP+ <=> D-Glucono-1,5-lactone 6-phosphate + NADPH + H+ (R02736, EC 1.1.1.363, 1.1.1.49). Catalysed by glucose-6-phosphate 1-dehydrogenase: zwf (OI25_4195), zwf (OI25_5546), zwf (OI25_703). Alternatively: beta-D-Glucose 6-phosphate + NAD+ <=> D-Glucono-1,5-lactone 6-phosphate + NADH + H+ (R10907, EC 1.1.1.363). Catalysed by glucose-6-phosphate 1-dehydrogenase: zwf.
Step 2: D-Glucono-1,5-lactone 6-phosphate <=> 6-Phospho-D-gluconate. D-Glucono-1,5-lactone 6-phosphate + H2O <=> 6-Phospho-D-gluconate (R02035, EC 3.1.1.31). Catalysed by 6-phosphogluconolactonase: pgl (OI25_704); 6-phosphogluconolactonase: OI25_519.
Step 3: 6-Phospho-D-gluconate <=> D-Ribulose 5-phosphate. 6-Phospho-D-gluconate + NADP+ <=> D-Ribulose 5-phosphate + CO2 + NADPH + H+ (R01528, EC 1.1.1.44). Catalysed by 6-phosphogluconate dehydrogenase: gnd (OI25_6491), gnd (OI25_7055). Alternatively: 6-Phospho-D-gluconate + NAD+ <=> D-Ribulose 5-phosphate + CO2 + NADH + H+ (R10221, EC 1.1.1.343). Catalysed by 6-phosphogluconate dehydrogenase: gnd.
Step 4: D-Ribulose 5-phosphate <=> D-Xylulose 5-phosphate (R01529, EC 5.1.3.1). Catalysed by ribulose-phosphate 3-epimerase: rpe (OI25_1917).
Step 5: From the product of step 3: D-Ribulose 5-phosphate <=> D-Ribose 5-phosphate. D-Ribose 5-phosphate <=> D-Ribulose 5-phosphate (R01056, EC 5.3.1.6). Catalysed by ribose 5-phosphate isomerase A: rpiA (OI25_3822).
Step 6: D-Ribose 5-phosphate + D-Xylulose 5-phosphate <=> Sedoheptulose 7-phosphate + D-Glyceraldehyde 3-phosphate. Sedoheptulose 7-phosphate + D-Glyceraldehyde 3-phosphate <=> D-Ribose 5-phosphate + D-Xylulose 5-phosphate (R01641, EC 2.2.1.1). Catalysed by transketolase: tkt (OI25_2022), OI25_5832, OI25_5833, tkt (OI25_5837), OI25_6025, OI25_6026, tkt (OI25_7041).
Step 7: Sedoheptulose 7-phosphate + D-Glyceraldehyde 3-phosphate <=> D-Erythrose 4-phosphate + D-Fructose 6-phosphate (R08575, EC 2.2.1.2). Catalysed by transaldolase: tal (OI25_533).
Step 8: D-Erythrose 4-phosphate + D-Xylulose 5-phosphate <=> D-Fructose 6-phosphate + D-Glyceraldehyde 3-phosphate. D-Fructose 6-phosphate + D-Glyceraldehyde 3-phosphate <=> D-Erythrose 4-phosphate + D-Xylulose 5-phosphate (R01067, EC 2.2.1.1). Catalysed by transketolase: tkt, OI25_5832, OI25_5833, OI25_6025, OI25_6026.
Step 9: D-Fructose 6-phosphate <=> alpha-D-Glucose 6-phosphate. alpha-D-Glucose 6-phosphate <=> D-Fructose 6-phosphate (R13199, EC 5.3.1.9). Catalysed by glucose-6-phosphate isomerase: OI25_3513.
Step 10: alpha-D-Glucose 6-phosphate <=> beta-D-Glucose 6-phosphate (R02739, EC 5.3.1.9). Catalysed by glucose-6-phosphate isomerase: OI25_3513.

Valine/isoleucine biosynthesis, pyruvate => valine / 2-oxobutanoate => isoleucine (module M00019, complete in this genome)
Step 1: Pyruvate <=> (S)-2-Acetolactate. (S)-2-Acetolactate + CO2 <=> 2 Pyruvate (R00226, EC 2.2.1.6). Catalysed by acetolactate synthase I/II/III large subunit: OI25_1560, ilvB (OI25_449), OI25_513, OI25_5515, OI25_7341; acetolactate synthase I/III small subunit: ilvN (OI25_448).
Step 2: (S)-2-Acetolactate <=> 3-Hydroxy-3-methyl-2-oxobutanoic acid (R05071, EC 1.1.1.86). Catalysed by ketol-acid reductoisomerase: ilvC (OI25_447).
Step 3: 3-Hydroxy-3-methyl-2-oxobutanoic acid => (R)-2,3-Dihydroxy-3-methylbutanoate. (R)-2,3-Dihydroxy-3-methylbutanoate + NADP+ <=> 3-Hydroxy-3-methyl-2-oxobutanoic acid + NADPH + H+ (R04440, EC 1.1.1.86). Catalysed by ketol-acid reductoisomerase: ilvC.
- Alternative to steps 2-3: (S)-2-Acetolactate => (R)-2,3-Dihydroxy-3-methylbutanoate. (R)-2,3-Dihydroxy-3-methylbutanoate + NADP+ <=> (S)-2-Acetolactate + NADPH + H+ (R04439, EC 1.1.1.86). Catalysed by ketol-acid reductoisomerase: ilvC.
Step 4: (R)-2,3-Dihydroxy-3-methylbutanoate <=> 3-Methyl-2-oxobutanoic acid. (R)-2,3-Dihydroxy-3-methylbutanoate <=> 3-Methyl-2-oxobutanoic acid + H2O (R04441, EC 4.2.1.9). Catalysed by dihydroxy-acid dehydratase: OI25_5427, ilvD (OI25_5735), ilvD (OI25_742).
Step 5: 3-Methyl-2-oxobutanoic acid <=> L-Valine. L-Valine + 2-Oxoglutarate <=> 3-Methyl-2-oxobutanoic acid + L-Glutamate (R01214, EC 2.6.1.42). Catalysed by branched-chain amino acid aminotransferase: ilvE (OI25_2138).
Step 6: New starting compound: 2-Oxobutanoate <=> (S)-2-Aceto-2-hydroxybutanoate. Pyruvate + 2-Oxobutanoate <=> (S)-2-Aceto-2-hydroxybutanoate + CO2 (R08648, EC 2.2.1.6). Catalysed by acetolactate synthase I/II/III large subunit: OI25_1560, ilvB, OI25_513, OI25_5515, OI25_7341; acetolactate synthase I/III small subunit: ilvN.
Step 7: (S)-2-Aceto-2-hydroxybutanoate <=> (R)-3-Hydroxy-3-methyl-2-oxopentanoate (R05069, EC 1.1.1.86). Catalysed by ketol-acid reductoisomerase: ilvC.
Step 8: (R)-3-Hydroxy-3-methyl-2-oxopentanoate => (R)-2,3-Dihydroxy-3-methylpentanoate. (R)-2,3-Dihydroxy-3-methylpentanoate + NADP+ <=> (R)-3-Hydroxy-3-methyl-2-oxopentanoate + NADPH + H+ (R05068, EC 1.1.1.86). Catalysed by ketol-acid reductoisomerase: ilvC.
Step 9: (R)-2,3-Dihydroxy-3-methylpentanoate <=> (S)-3-Methyl-2-oxopentanoic acid. (R)-2,3-Dihydroxy-3-methylpentanoate <=> (S)-3-Methyl-2-oxopentanoic acid + H2O (R05070, EC 4.2.1.9). Catalysed by dihydroxy-acid dehydratase: OI25_5427, ilvD.
Step 10: (S)-3-Methyl-2-oxopentanoic acid <=> L-Isoleucine. L-Isoleucine + 2-Oxoglutarate <=> (S)-3-Methyl-2-oxopentanoic acid + L-Glutamate (R02199, EC 2.6.1.42). Catalysed by branched-chain amino acid aminotransferase: ilvE.

Heme biosynthesis, plants and bacteria, glutamate => heme (module M00121, complete in this genome)
Step 1: L-Glutamate <=> L-Glutamyl-tRNA(Glu). tRNA(Glu) + L-Glutamate + ATP <=> L-Glutamyl-tRNA(Glu) + Diphosphate + AMP (R05578, EC 6.1.1.17). Catalysed by glutamyl-tRNA synthetase: gltX (OI25_3099).
Step 2: L-Glutamyl-tRNA(Glu) <=> (S)-4-Amino-5-oxopentanoate. L-Glutamyl-tRNA(Glu) + NADPH + H+ <=> (S)-4-Amino-5-oxopentanoate + tRNA(Glu) + NADP+ (R04109, EC 1.2.1.70). Catalysed by glutamyl-tRNA reductase: hemA (OI25_1888).
Step 3: (S)-4-Amino-5-oxopentanoate <=> 5-Aminolevulinate. 5-Aminolevulinate <=> (S)-4-Amino-5-oxopentanoate (R02272, EC 5.4.3.8). Catalysed by glutamate-1-semialdehyde 2,1-aminomutase: hemL (OI25_2325), OI25_3608.
Step 4: 5-Aminolevulinate <=> Porphobilinogen. 2 5-Aminolevulinate <=> Porphobilinogen + 2 H2O (R00036, EC 4.2.1.24). Catalysed by porphobilinogen synthase: OI25_1796.
Step 5: Porphobilinogen <=> Hydroxymethylbilane. 4 Porphobilinogen + H2O <=> Hydroxymethylbilane + 4 Ammonia (R00084, EC 2.5.1.61). Catalysed by hydroxymethylbilane synthase: hemC (OI25_662).
Step 6: Hydroxymethylbilane <=> Uroporphyrinogen III. Hydroxymethylbilane <=> Uroporphyrinogen III + H2O (R03165, EC 4.2.1.75). Catalysed by uroporphyrinogen III methyltransferase / synthase: OI25_661.
Step 7: Uroporphyrinogen III <=> Coproporphyrinogen III. Uroporphyrinogen III <=> Coproporphyrinogen III + 4 CO2 (R03197, EC 4.1.1.37). Catalysed by uroporphyrinogen decarboxylase: hemE (OI25_1551).
Step 8: Coproporphyrinogen III <=> Protoporphyrinogen IX. Coproporphyrinogen III + Oxygen <=> Protoporphyrinogen IX + 2 CO2 + 2 H2O (R03220, EC 1.3.3.3). Catalysed by coproporphyrinogen III oxidase: OI25_479. Alternatively: Coproporphyrinogen III + 2 S-Adenosyl-L-methionine <=> Protoporphyrinogen IX + 2 CO2 + 2 L-Methionine + 2 5'-Deoxyadenosine (R06895, EC 1.3.98.3). Catalysed by oxygen-independent coproporphyrinogen III oxidase: hemN (OI25_2302).
Step 9: Protoporphyrinogen IX <=> Protoporphyrin. Protoporphyrinogen IX + 3 Acceptor <=> Protoporphyrin + 3 Reduced acceptor (R12605, EC 1.3.99.-). Catalysed by protoporphyrinogen IX oxidase: OI25_2037.
Step 10: Protoporphyrin <=> Heme. Protoporphyrin + Fe2+ <=> Heme + 2 H+ (R00310, EC 4.98.1.1). Catalysed by protoporphyrin/coproporphyrin ferrochelatase: hemH (OI25_964).

Cobalamin biosynthesis, aerobic, uroporphyrinogen III => precorrin 2 => cobyrinate a,c-diamide (module M00925, complete in this genome)
Step 1: Uroporphyrinogen III <=> Precorrin 2. 2 S-Adenosyl-L-methionine + Uroporphyrinogen III <=> 2 S-Adenosyl-L-homocysteine + Precorrin 2 (R03194, EC 2.1.1.107). Catalysed by uroporphyrin-III C-methyltransferase: cobA (OI25_751); uroporphyrinogen III methyltransferase / synthase: OI25_661.
Step 2: Precorrin 2 <=> Precorrin 3A. S-Adenosyl-L-methionine + Precorrin 2 <=> S-Adenosyl-L-homocysteine + Precorrin 3A + H+ (R03948, EC 2.1.1.130). Catalysed by precorrin-2/cobalt-factor-2 C20-methyltransferase: cobI (OI25_6986).
Step 3: Precorrin 3A <=> Precorrin 3B. Precorrin 3A + Oxygen + NADH + H+ <=> Precorrin 3B + NAD+ + H2O (R05217, EC 1.14.13.83). Catalysed by precorrin-3B synthase: cobG (OI25_6988).
Step 4: Precorrin 3B <=> Precorrin 4. S-Adenosyl-L-methionine + Precorrin 3B <=> S-Adenosyl-L-homocysteine + Precorrin 4 (R05180, EC 2.1.1.131). Catalysed by cobalt-precorrin 5A hydrolase / cobalt-factor III methyltransferase / precorrin-3B C17-methyltransferase: cobJ (OI25_6985).
Step 5: Precorrin 4 <=> Precorrin 5. S-Adenosyl-L-methionine + Precorrin 4 <=> S-Adenosyl-L-homocysteine + Precorrin 5 (R05181, EC 2.1.1.133). Catalysed by precorrin-4/cobalt-precorrin-4 C11-methyltransferase: cobM (OI25_6991).
Step 6: Precorrin 5 <=> Precorrin 6X. Precorrin 6X + Acetate + S-Adenosyl-L-homocysteine <=> Precorrin 5 + S-Adenosyl-L-methionine + H2O (R05219, EC 2.1.1.152). Catalysed by precorrin-6A synthase: cobF (OI25_4709).
Step 7: Precorrin 6X <=> Precorrin 6Y. Precorrin 6Y + NADP+ <=> Precorrin 6X + NADPH + H+ (R05150, EC 1.3.1.54). Catalysed by precorrin-6A/cobalt-precorrin-6A reductase: OI25_6990.
Step 8: Precorrin 6Y <=> Precorrin 8X. 2 S-Adenosyl-L-methionine + Precorrin 6Y <=> 2 S-Adenosyl-L-homocysteine + Precorrin 8X + CO2 (R05149, EC 2.1.1.132). Catalysed by precorrin-6B C5,15-methyltransferase / cobalt-precorrin-6B C5,C15-methyltransferase: cbiT (OI25_6989).
Step 9: Precorrin 8X <=> Hydrogenobyrinate (R05177, EC 5.4.99.61). Catalysed by precorrin-8X/cobalt-precorrin-8 methylmutase: OI25_6987.
Step 10: Hydrogenobyrinate <=> Hydrogenobyrinate a,c diamide. Hydrogenobyrinate + 2 L-Glutamine + 2 ATP + 2 H2O <=> Hydrogenobyrinate a,c diamide + 2 Orthophosphate + 2 L-Glutamate + 2 ADP (R05224, EC 6.3.5.9). Catalysed by cobyrinic acid a,c-diamide synthase: OI25_4088.
Step 11: Hydrogenobyrinate a,c diamide <=> Cob(II)yrinate a,c diamide. Hydrogenobyrinate a,c diamide + Cobalt ion + ATP + H2O <=> Cob(II)yrinate a,c diamide + Orthophosphate + ADP + H+ (R05227, EC 6.6.1.2). Catalysed by cobaltochelatase CobN: cobN (OI25_4084); cobaltochelatase CobS: OI25_4386, OI25_7035, OI25_8131; cobaltochelatase CobT: OI25_4385.

Histidine biosynthesis, PRPP => histidine (module M00026, complete in this genome)
Step 1: 5-Phospho-alpha-D-ribose 1-diphosphate <=> 1-(5-Phospho-D-ribosyl)-ATP. 1-(5-Phospho-D-ribosyl)-ATP + Diphosphate <=> ATP + 5-Phospho-alpha-D-ribose 1-diphosphate (R01071, EC 2.4.2.17). Catalysed by ATP phosphoribosyltransferase: hisG (OI25_1847); ATP phosphoribosyltransferase regulatory subunit: hisZ (OI25_2901).
Step 2: 1-(5-Phospho-D-ribosyl)-ATP <=> Phosphoribosyl-AMP. 1-(5-Phospho-D-ribosyl)-ATP + H2O <=> Phosphoribosyl-AMP + Diphosphate (R04035, EC 3.6.1.31). Catalysed by phosphoribosyl-ATP pyrophosphohydrolase: hisE (OI25_1856).
Step 3: Phosphoribosyl-AMP <=> 5-(5-Phospho-D-ribosylaminoformimino)-1-(5-phosphoribosyl)-imidazole-4-carboxamide. Phosphoribosyl-AMP + H2O <=> 5-(5-Phospho-D-ribosylaminoformimino)-1-(5-phosphoribosyl)-imidazole-4-carboxamide (R04037, EC 3.5.4.19). Catalysed by phosphoribosyl-AMP cyclohydrolase: OI25_1855.
Step 4: 5-(5-Phospho-D-ribosylaminoformimino)-1-(5-phosphoribosyl)-imidazole-4-carboxamide <=> N-(5'-Phospho-D-1'-ribulosylformimino)-5-amino-1-(5''-phospho-D-ribosyl)-4-imidazolecarboxamide (R04640, EC 5.3.1.16). Catalysed by phosphoribosylformimino-5-aminoimidazole carboxamide ribotide isomerase: hisA (OI25_1853).
Step 5: N-(5'-Phospho-D-1'-ribulosylformimino)-5-amino-1-(5''-phospho-D-ribosyl)-4-imidazolecarboxamide <=> D-erythro-1-(Imidazol-4-yl)glycerol 3-phosphate. N-(5'-Phospho-D-1'-ribulosylformimino)-5-amino-1-(5''-phospho-D-ribosyl)-4-imidazolecarboxamide + L-Glutamine <=> D-erythro-1-(Imidazol-4-yl)glycerol 3-phosphate + 1-(5'-Phosphoribosyl)-5-amino-4-imidazolecarboxamide + L-Glutamate (R04558, EC 4.3.2.10). Catalysed by imidazole glycerol-phosphate synthase subunit HisF: hisF (OI25_1854); imidazole glycerol-phosphate synthase subunit HisH: hisH (OI25_1852).
Step 6: D-erythro-1-(Imidazol-4-yl)glycerol 3-phosphate <=> 3-(Imidazol-4-yl)-2-oxopropyl phosphate. D-erythro-1-(Imidazol-4-yl)glycerol 3-phosphate <=> 3-(Imidazol-4-yl)-2-oxopropyl phosphate + H2O (R03457, EC 4.2.1.19). Catalysed by imidazoleglycerol-phosphate dehydratase: OI25_1850.
Step 7: 3-(Imidazol-4-yl)-2-oxopropyl phosphate <=> L-Histidinol phosphate. L-Histidinol phosphate + 2-Oxoglutarate <=> 3-(Imidazol-4-yl)-2-oxopropyl phosphate + L-Glutamate (R03243, EC 2.6.1.9). Catalysed by histidinol-phosphate aminotransferase: hisC (OI25_1123), hisC (OI25_1849), hisC (OI25_2414).
Step 8: L-Histidinol phosphate <=> L-Histidinol. L-Histidinol phosphate + H2O <=> L-Histidinol + Orthophosphate (R03013, EC 3.1.3.15). Catalysed by histidinol-phosphatase: OI25_1194, OI25_954.
Step 9: L-Histidinol <=> L-Histidinal. L-Histidinol + NAD+ <=> L-Histidinal + NADH + H+ (R03012, EC 1.1.1.23). Catalysed by histidinol dehydrogenase: hisD (OI25_1848).
Step 10: L-Histidinal <=> L-Histidine. L-Histidinal + H2O + NAD+ <=> L-Histidine + NADH + H+ (R01163, EC 1.1.1.23). Catalysed by histidinol dehydrogenase: hisD.

Lysine biosynthesis, succinyl-DAP pathway, aspartate => lysine (module M00016, complete in this genome)
Step 1: L-Aspartate <=> 4-Phospho-L-aspartate. ATP + L-Aspartate <=> ADP + 4-Phospho-L-aspartate (R00480, EC 2.7.2.4). Catalysed by aspartate kinase: OI25_2977.
Step 2: 4-Phospho-L-aspartate <=> L-Aspartate 4-semialdehyde. L-Aspartate 4-semialdehyde + Orthophosphate + NADP+ <=> 4-Phospho-L-aspartate + NADPH + H+ (R02291, EC 1.2.1.11). Catalysed by aspartate-semialdehyde dehydrogenase: asd (OI25_5302).
Step 3: L-Aspartate 4-semialdehyde <=> (2S,4S)-4-Hydroxy-2,3,4,5-tetrahydrodipicolinate. L-Aspartate 4-semialdehyde + Pyruvate <=> (2S,4S)-4-Hydroxy-2,3,4,5-tetrahydrodipicolinate + H2O (R10147, EC 4.3.3.7). Catalysed by 4-hydroxy-tetrahydrodipicolinate synthase: OI25_241, dapA (OI25_2884), dapA (OI25_3039), dapA (OI25_4516), dapA (OI25_4809), OI25_5023, OI25_5497, dapA (OI25_61).
Step 4: (2S,4S)-4-Hydroxy-2,3,4,5-tetrahydrodipicolinate <=> 2,3,4,5-Tetrahydrodipicolinate. 2,3,4,5-Tetrahydrodipicolinate + NAD+ + H2O <=> (2S,4S)-4-Hydroxy-2,3,4,5-tetrahydrodipicolinate + NADH + H+ (R04198, EC 1.17.1.8). Catalysed by 4-hydroxy-tetrahydrodipicolinate reductase: dapB (OI25_2030). Alternatively: 2,3,4,5-Tetrahydrodipicolinate + NADP+ + H2O <=> (2S,4S)-4-Hydroxy-2,3,4,5-tetrahydrodipicolinate + NADPH + H+ (R04199, EC 1.17.1.8). Catalysed by 4-hydroxy-tetrahydrodipicolinate reductase: dapB.
Step 5: 2,3,4,5-Tetrahydrodipicolinate <=> N-Succinyl-2-L-amino-6-oxoheptanedioate. Succinyl-CoA + 2,3,4,5-Tetrahydrodipicolinate + H2O <=> CoA + N-Succinyl-2-L-amino-6-oxoheptanedioate (R04365, EC 2.3.1.117). Catalysed by 2,3,4,5-tetrahydropyridine-2,6-dicarboxylate N-succinyltransferase: dapD (OI25_3132).
Step 6: N-Succinyl-2-L-amino-6-oxoheptanedioate <=> N-Succinyl-LL-2,6-diaminoheptanedioate. N-Succinyl-LL-2,6-diaminoheptanedioate + 2-Oxoglutarate <=> N-Succinyl-2-L-amino-6-oxoheptanedioate + L-Glutamate (R04475, EC 2.6.1.17). Catalysed by acetylornithine/N-succinyldiaminopimelate aminotransferase: OI25_2284; N-succinyldiaminopimelate aminotransferase: dapC (OI25_3133).
Step 7: N-Succinyl-LL-2,6-diaminoheptanedioate <=> LL-2,6-Diaminoheptanedioate. N-Succinyl-LL-2,6-diaminoheptanedioate + H2O <=> Succinate + LL-2,6-Diaminoheptanedioate (R02734, EC 3.5.1.18). Catalysed by succinyl-diaminopimelate desuccinylase: dapE (OI25_3130).
Step 8: LL-2,6-Diaminoheptanedioate <=> meso-2,6-Diaminoheptanedioate (R02735, EC 5.1.1.7). Catalysed by diaminopimelate epimerase: dapF (OI25_1346).
Step 9: meso-2,6-Diaminoheptanedioate <=> L-Lysine. meso-2,6-Diaminoheptanedioate <=> L-Lysine + CO2 (R00451, EC 4.1.1.20). Catalysed by diaminopimelate decarboxylase: lysA (OI25_1803), lysA (OI25_5539).

Cobalamin biosynthesis, cobyrinate a,c-diamide => cobalamin (module M00122, complete in this genome)
Step 1: Cob(II)yrinate a,c diamide <=> Adenosyl cobyrinate a,c diamide. 2 ATP + 2 Cob(II)yrinate a,c diamide + [Reduced NADPH---hemoprotein reductase] <=> 2 Triphosphate + 2 Adenosyl cobyrinate a,c diamide + [Oxidized NADPH---hemoprotein reductase] (R12184, EC 2.5.1.17). Catalysed by cob(I)alamin adenosyltransferase: OI25_976; cob(I)alamin adenosyltransferase: cobO (OI25_4087).
Step 2: Adenosyl cobyrinate a,c diamide <=> Adenosyl cobyrinate hexaamide. Adenosyl cobyrinate a,c diamide + 4 L-Glutamine + 4 ATP + 4 H2O <=> Adenosyl cobyrinate hexaamide + 4 L-Glutamate + 4 Orthophosphate + 4 ADP (R05225, EC 6.3.5.10). Catalysed by adenosylcobyric acid synthase: cobQ (OI25_723).
Step 3: Adenosyl cobyrinate hexaamide <=> Adenosyl cobinamide. ATP + Adenosyl cobyrinate hexaamide + (R)-1-Aminopropan-2-ol <=> ADP + Orthophosphate + Adenosyl cobinamide (R07302, EC 6.3.1.10). Catalysed by cobalamin biosynthesis protein CobC: OI25_726; adenosylcobinamide-phosphate synthase: OI25_2448, cobD (OI25_725).
Step 4: Adenosyl cobinamide <=> Adenosyl cobinamide phosphate. Adenosyl cobinamide + ATP <=> Adenosyl cobinamide phosphate + ADP (R05221, EC 2.7.1.156). Catalysed by adenosylcobinamide kinase / adenosylcobinamide-phosphate guanylyltransferase: OI25_724. Alternatively: Adenosyl cobinamide + GTP <=> Adenosyl cobinamide phosphate + GDP (R06558, EC 2.7.1.156). Catalysed by adenosylcobinamide kinase / adenosylcobinamide-phosphate guanylyltransferase: OI25_724.
- Alternative to steps 3-4: Adenosyl cobyrinate hexaamide <=> Adenosyl cobinamide phosphate. Adenosyl cobyrinate hexaamide + D-1-Aminopropan-2-ol O-phosphate + ATP <=> Adenosyl cobinamide phosphate + ADP + Orthophosphate (R06529, EC 6.3.1.10). Catalysed by cobalamin biosynthesis protein CobC: OI25_726; adenosylcobinamide-phosphate synthase: OI25_2448, cobD.
Step 5: Adenosyl cobinamide phosphate <=> Adenosine-GDP-cobinamide. Adenosyl cobinamide phosphate + GTP <=> Adenosine-GDP-cobinamide + Diphosphate (R05222, EC 2.7.7.62). Catalysed by adenosylcobinamide kinase / adenosylcobinamide-phosphate guanylyltransferase: OI25_724.
Step 6: New starting compound: Dimethylbenzimidazole <=> N1-(5-Phospho-alpha-D-ribosyl)-5,6-dimethylbenzimidazole. Nicotinate D-ribonucleotide + Dimethylbenzimidazole <=> Nicotinate + N1-(5-Phospho-alpha-D-ribosyl)-5,6-dimethylbenzimidazole + H+ (R04148, EC 2.4.2.21). Catalysed by nicotinate-nucleotide--dimethylbenzimidazole phosphoribosyltransferase: cobT (OI25_731).
Step 7: N1-(5-Phospho-alpha-D-ribosyl)-5,6-dimethylbenzimidazole <=> alpha-Ribazole. N1-(5-Phospho-alpha-D-ribosyl)-5,6-dimethylbenzimidazole + H2O <=> alpha-Ribazole + Orthophosphate (R04594, EC 3.1.3.73). Catalysed by alpha-ribazole phosphatase: cobC (OI25_729).
Step 8: Adenosine-GDP-cobinamide + alpha-Ribazole <=> Cobamide coenzyme. Cobamide coenzyme + GMP <=> Adenosine-GDP-cobinamide + alpha-Ribazole (R05223, EC 2.7.8.26). Catalysed by adenosylcobinamide-GDP ribazoletransferase: cobS (OI25_730).

Gluconeogenesis, oxaloacetate => fructose-6P (module M00003, complete in this genome)
Step 1: Oxaloacetate <=> Phosphoenolpyruvate. GTP + Oxaloacetate <=> GDP + Phosphoenolpyruvate + CO2 (R00431, EC 4.1.1.32). Catalysed by phosphoenolpyruvate carboxykinase (GTP): OI25_1393. Alternatively: ITP + Oxaloacetate <=> IDP + Phosphoenolpyruvate + CO2 (R00726, EC 4.1.1.32). Catalysed by phosphoenolpyruvate carboxykinase (GTP): OI25_1393.
Step 2: Phosphoenolpyruvate <=> 2-Phospho-D-glycerate. 2-Phospho-D-glycerate <=> Phosphoenolpyruvate + H2O (R00658, EC 4.2.1.11). Catalysed by enolase 1/2/3: eno (OI25_2872).
Step 3: 2-Phospho-D-glycerate <=> 3-Phospho-D-glycerate (R01518, EC 5.4.2.11). Catalysed by 2,3-bisphosphoglycerate-dependent phosphoglycerate mutase: gpmA (OI25_1168); 2,3-bisphosphoglycerate-dependent phosphoglycerate mutase: OI25_2066.
Step 4: 3-Phospho-D-glycerate <=> 3-Phospho-D-glyceroyl phosphate. ATP + 3-Phospho-D-glycerate <=> ADP + 3-Phospho-D-glyceroyl phosphate (R01512, EC 2.7.2.3). Catalysed by phosphoglycerate kinase: OI25_2141.
Step 5: 3-Phospho-D-glyceroyl phosphate <=> D-Glyceraldehyde 3-phosphate. D-Glyceraldehyde 3-phosphate + Orthophosphate + NAD+ <=> 3-Phospho-D-glyceroyl phosphate + NADH + H+ (R01061, EC 1.2.1.12). Catalysed by glyceraldehyde 3-phosphate dehydrogenase (phosphorylating): gap (OI25_2023).
Step 6: D-Glyceraldehyde 3-phosphate <=> Glycerone phosphate (R01015, EC 5.3.1.1). Catalysed by triosephosphate isomerase (TIM): tpiA (OI25_436).
Step 7: Glycerone phosphate + D-Glyceraldehyde 3-phosphate <=> D-Fructose 1,6-bisphosphate. D-Fructose 1,6-bisphosphate <=> Glycerone phosphate + D-Glyceraldehyde 3-phosphate (R01068, EC 4.1.2.13). Catalysed by fructose-bisphosphate aldolase, class I: OI25_7049; fructose-bisphosphate aldolase, class II: fba (OI25_2143).
Step 8: D-Fructose 1,6-bisphosphate <=> D-Fructose 6-phosphate. D-Fructose 1,6-bisphosphate + H2O <=> D-Fructose 6-phosphate + Orthophosphate (R00762, EC 3.1.3.11). Catalysed by fructose-1,6-bisphosphatase I: OI25_2355.

Ubiquinone biosynthesis, prokaryotes, chorismate (+ polyprenyl-PP) => ubiquinol (module M00117, complete in this genome)
Step 1: Chorismate <=> 4-Hydroxybenzoate. 4-Hydroxybenzoate + Pyruvate <=> Chorismate (R01302, EC 4.1.3.40). Catalysed by chorismate lyase: OI25_540.
Step 2: 4-Hydroxybenzoate + all-trans-Polyprenyl diphosphate <=> 4-Hydroxy-3-polyprenylbenzoate. all-trans-Polyprenyl diphosphate + 4-Hydroxybenzoate <=> 4-Hydroxy-3-polyprenylbenzoate + Diphosphate (R05000, EC 2.5.1.39). Catalysed by 4-hydroxybenzoate polyprenyltransferase: ubiA (OI25_983).
Step 3: 4-Hydroxy-3-polyprenylbenzoate <=> 2-Polyprenylphenol. 2-Polyprenylphenol + CO2 <=> 4-Hydroxy-3-polyprenylbenzoate (R04985, EC 4.1.1.98). Catalysed by 4-hydroxy-3-polyprenylbenzoate decarboxylase: OI25_2316; flavin prenyltransferase: OI25_1884, OI25_5604.
Step 4: 2-Polyprenylphenol <=> 2-Polyprenyl-6-hydroxyphenol. 2-Polyprenylphenol + NADPH + H+ + Oxygen <=> 2-Polyprenyl-6-hydroxyphenol + NADP+ + H2O (R08768, EC 1.14.13.240). Catalysed by 2-polyprenylphenol 6-hydroxylase: OI25_1906.
Step 5: 2-Polyprenyl-6-hydroxyphenol <=> 2-Polyprenyl-6-methoxyphenol. 2-Polyprenyl-6-hydroxyphenol + S-Adenosyl-L-methionine <=> 2-Polyprenyl-6-methoxyphenol + S-Adenosyl-L-homocysteine (R08769, EC 2.1.1.222). Catalysed by 2-polyprenyl-6-hydroxyphenyl methylase / 3-demethylubiquinone-9 3-methyltransferase: ubiG (OI25_2408).
Step 6: 2-Polyprenyl-6-methoxyphenol <=> 2-Methoxy-6-all-trans-polyprenyl-1,4-benzoquinol. 2-Polyprenyl-6-methoxyphenol + Oxygen <=> 2-Methoxy-6-all-trans-polyprenyl-1,4-benzoquinol + H2O (R12658, EC 1.14.13.-). Catalysed by 2-octaprenyl-6-methoxyphenol hydroxylase: OI25_2075.
Step 7: 2-Methoxy-6-all-trans-polyprenyl-1,4-benzoquinol <=> 5-Methoxy-2-methyl-3-(all-trans-polyprenyl)benzene-1,4-diol. S-Adenosyl-L-methionine + 2-Methoxy-6-all-trans-polyprenyl-1,4-benzoquinol <=> S-Adenosyl-L-homocysteine + 5-Methoxy-2-methyl-3-(all-trans-polyprenyl)benzene-1,4-diol (R09737, EC 2.1.1.201). Catalysed by demethylmenaquinone methyltransferase / 2-methoxy-6-polyprenyl-1,4-benzoquinol methylase: OI25_1062.
Step 8: 5-Methoxy-2-methyl-3-(all-trans-polyprenyl)benzene-1,4-diol <=> 3-Demethylubiquinol. 5-Methoxy-2-methyl-3-(all-trans-polyprenyl)benzene-1,4-diol + Reduced acceptor + Oxygen <=> 3-Demethylubiquinol + Acceptor + H2O (R12067, EC 1.14.99.60). Catalysed by 3-demethoxyubiquinol 3-hydroxylase: OI25_1936.
Step 9: 3-Demethylubiquinol <=> Ubiquinol. S-Adenosyl-L-methionine + 3-Demethylubiquinol <=> S-Adenosyl-L-homocysteine + Ubiquinol (R12657, EC 2.1.1.64). Catalysed by 2-polyprenyl-6-hydroxyphenyl methylase / 3-demethylubiquinone-9 3-methyltransferase: ubiG.

Methylcitrate cycle (module M00982, complete in this genome)
Step 1: Oxaloacetate + Propanoyl-CoA <=> 2-Methylcitrate. 2-Methylcitrate + CoA <=> Propanoyl-CoA + Oxaloacetate + H2O (R00931, EC 2.3.3.5). Catalysed by 2-methylcitrate synthase: OI25_4746, OI25_5316.
Step 2: 2-Methylcitrate <=> 2-Methyl-trans-aconitate. 2-Methylcitrate <=> 2-Methyl-trans-aconitate + H2O (R11263, EC 4.2.1.117). Catalysed by 2-methylcitrate dehydratase (2-methyl-trans-aconitate forming): acnD (OI25_4745).
Step 3: 2-Methyl-trans-aconitate <=> (Z)-But-2-ene-1,2,3-tricarboxylate (R11264, EC 5.3.3.-). Catalysed by 2-methylaconitate isomerase: prpF (OI25_4744), prpF (OI25_7780).
- Alternative to steps 2-3: 2-Methylcitrate <=> (Z)-But-2-ene-1,2,3-tricarboxylate. 2-Methylcitrate <=> (Z)-But-2-ene-1,2,3-tricarboxylate + H2O (R04424, EC 4.2.1.79). Catalysed by 2-methylcitrate dehydratase: prpD (OI25_5318).
Step 4: (Z)-But-2-ene-1,2,3-tricarboxylate <=> (2S,3R)-3-Hydroxybutane-1,2,3-tricarboxylate. (2S,3R)-3-Hydroxybutane-1,2,3-tricarboxylate <=> (Z)-But-2-ene-1,2,3-tricarboxylate + H2O (R04425, EC 4.2.1.99). Catalysed by aconitate hydratase A / 2-methylisocitrate dehydratase: acnA.
Step 5: (2S,3R)-3-Hydroxybutane-1,2,3-tricarboxylate <=> Succinate. (2S,3R)-3-Hydroxybutane-1,2,3-tricarboxylate <=> Pyruvate + Succinate (R00409, EC 4.1.3.30). Catalysed by isocitrate/methylisocitrate lyase: aceA (OI25_3113).
Step 6: Succinate <=> Fumarate. Reaction R02164 (sdhA, OI25_5309, OI25_7447, sdhC, sdhD), as in step 8 of module M00009.
Step 7: Fumarate <=> (S)-Malate. Reaction R01082 (OI25_359, fumC), as in step 9 of module M00009.
Step 8: (S)-Malate <=> Oxaloacetate. Reaction R00342 (mdh), as in step 10 of module M00009.

Deoxyribonucleotide biosynthesis, ADP/GDP/CDP/UDP => dATP/dGTP/dCTP/dUTP (module M00053, complete in this genome)
Step 1: ADP <=> dADP. dADP + Thioredoxin disulfide + H2O <=> Thioredoxin + ADP (R02017, EC 1.17.4.1). Catalysed by ribonucleoside-diphosphate reductase alpha chain: OI25_1982, OI25_4142; ribonucleoside-diphosphate reductase beta chain: OI25_1983.
Step 2: dADP <=> dATP. ATP + dADP <=> ADP + dATP (R01137, EC 2.7.4.6). Catalysed by nucleoside-diphosphate kinase: OI25_2888.
Step 3: New starting compound: GDP <=> dGDP. dGDP + Thioredoxin disulfide + H2O <=> GDP + Thioredoxin (R02019, EC 1.17.4.1). Catalysed by ribonucleoside-diphosphate reductase alpha chain: OI25_1982, OI25_4142; ribonucleoside-diphosphate reductase beta chain: OI25_1983.
Step 4: dGDP <=> dGTP. ATP + dGDP <=> ADP + dGTP (R01857, EC 2.7.4.6). Catalysed by nucleoside-diphosphate kinase: OI25_2888.
Step 5: New starting compound: CDP <=> dCDP. dCDP + Thioredoxin disulfide + H2O <=> Thioredoxin + CDP (R02024, EC 1.17.4.1). Catalysed by ribonucleoside-diphosphate reductase alpha chain: OI25_1982, OI25_4142; ribonucleoside-diphosphate reductase beta chain: OI25_1983.
Step 6: dCDP <=> dCTP. ATP + dCDP <=> ADP + dCTP (R02326, EC 2.7.4.6). Catalysed by nucleoside-diphosphate kinase: OI25_2888.
Step 7: New starting compound: UDP <=> dUDP. dUDP + Thioredoxin disulfide + H2O <=> Thioredoxin + UDP (R02018, EC 1.17.4.1). Catalysed by ribonucleoside-diphosphate reductase alpha chain: OI25_1982, OI25_4142; ribonucleoside-diphosphate reductase beta chain: OI25_1983.
Step 8: dUDP <=> dUTP. ATP + dUDP <=> ADP + dUTP (R02331, EC 2.7.4.6). Catalysed by nucleoside-diphosphate kinase: OI25_2888.
